Path2Models BMID000000142045: Pentose and glucuronate interconversions
Organism: Acidaminococcus intestini (strain RyC-MR95)
3 reactions and 3 genes.
The model assigns no subsystems; reactions are grouped by the KEGG pathway of their KEGG reaction, so a group may be only a fragment of its pathway. Arrows are two-way because the pipeline did not curate directions.

1. D-Ribulose-5-phosphate 3-epimerase, EC 5.1.3.1
   D-xylulose 5-phosphate(2-) <=> D-ribulose 5-phosphate(2-)  (intracellular)
   Genes: Acin_0356

2. UTP:alpha-D-glucose-1-phosphate uridylyltransferase, EC 2.7.7.9
   H(+) + diphosphate(3-) + UDP-D-glucose(2-) <=> H(+) + UTP (3-) + alpha-D-glucose 1-phosphate(2-)  (intracellular)
   Genes: Acin_0485

3. UDP-glucose:NAD+ 6-oxidoreductase, EC 1.1.1.22
   H2O + UDP-D-glucose(2-) + 2 NAD(+) <=> 3 H(+) + 2 NADH(2-) + UDP-alpha-D-glucuronate(3-)  (intracellular)
   Genes: Acin_0486

Genes: Acin_0356, Acin_0485, Acin_0486